AGORA2 Escherichia coli KTE125: ROS detoxification
Organism: Escherichia coli KTE125
3 reactions and 10 genes.

1. Superoxide Dismutase (SPODM), EC 1.15.1.1
   2 proton + 2 superoxide → Hydrogen peroxide + O2  (cytosol)
   Genes: WIO_RS02515 or (WP_000007283.1 or WIO_RS14460) or WIO_RS14510 or WP_001297064.1 or WP_001298528.1

2. hydrogen peroxide reductase (thioredoxin) (THIORDXi), EC 1.11.1.7
   Hydrogen peroxide + Reduced thioredoxin → 2 Water + Oxidized thioredoxin  (cytosol)
   Genes: WIO_RS03135 or WP_001267177.1

3. Hydrogen-Peroxide:Hydrogen-Peroxide Oxidoreductase Ec:1.11.1.6 (r0010)
   2 Hydrogen peroxide → 2 Water + O2  (cytosol)
   Genes: (WIO_RS02340 or WIO_RS14080) or (WIO_RS14080 or WIO_RS02340)